MegaModel for ASV00027 from 2 GCFs (ModelSEED/ProjectNotebooks): Citric Acid Cycle
Organism: an organism or community that the file does not name
10 reactions and 61 genes.
The model file names no subsystems; reactions are grouped by the subsystem or pathway that their identifiers have in BiGG, VMH, KEGG or MetaCyc, so a group may be only a fragment of its pathway.

1. 3-Carboxy-1-hydroxypropyl-ThPP:lipoamide (3CARLPDH), EC 1.2.4.2
   3-Carboxy-1-hydroxypropyl-ThPP + lipoamide <-> S-Succinyldihydrolipoamide + Thiamine diphosphate  (cytosol)
   Genes: 762966.3.1163_13.peg or 762966.3.1164_12.peg or 762966.3.1165_11.peg

2. 2-oxoglutarate dehydrogenase (r0163c), EC 1.2.4.2
   2-Oxoglutarate + H+ + Thiamine diphosphate -> 3-Carboxy-1-hydroxypropyl-ThPP + CO2  (cytosol)
   Genes: 762966.3.1163_13.peg or 762966.3.1164_12.peg or 762966.3.1165_11.peg

3. fumarate reductase (FRD2), EC 1.3.99.1
   Fumarate + Menaquinol 8 -> Succinate + Menaquinone 8  (cytosol)
   Genes: 762966.3.1655_22.peg or 762966.3.592_25.peg

4. succinate dehydrogenase (irreversible) (menaquinone8) (SUCDimq)
   Menaquinone 8 + Succinate -> Fumarate + Menaquinol 8  (cytosol)
   Genes: 762966.3.peg.1654 and 762966.3.peg.1655

5. fumarate reductase (FRD3), EC 1.3.99.1
   2-Demethylmenaquinol 8 + Fumarate -> 2-Demethylmenaquinone 8 + Succinate  (cytosol)
   Genes: 762966.3.1655_22.peg or 762966.3.592_25.peg

6. succinate dehydrogenase (SUCD1), EC 1.3.5.2
   FAD + Succinate <-> FADH2 + Fumarate  (cytosol)
   Genes: (g.3277.peg.194 and unknown gene and g.3277.peg.41) or g.3277.peg.2241 or g.3277.peg.2080 or g.3277.peg.677 or g.3277.peg.629 or g.3277.peg.208 or g.3277.peg.726 or g.3277.peg.1596 or g.3277.peg.34 or g.3277.peg.2081 or g.3277.peg.472 or g.3277.peg.482 or g.3277.peg.1466 or g.3277.peg.2198 or g.3277.peg.115 or g.3277.peg.2179 or g.3277.peg.633 or g.3277.peg.904 or g.3277.peg.3 or g.3277.peg.520 or g.3277.peg.2272 or g.3277.peg.226 or g.3277.peg.1062 or g.3277.peg.2506 or g.3277.peg.1071 or g.3277.peg.419 or g.3277.peg.981 or g.3277.peg.168 or g.3277.peg.1697 or g.3277.peg.242 or g.3277.peg.475 or g.3277.peg.177 or g.3277.peg.928 or g.3277.peg.321 or g.3277.peg.2171 or g.3277.peg.155 or g.3277.peg.598 or g.3277.peg.2349 or g.3277.peg.1110 or g.3277.peg.135 or g.3277.peg.196 or g.3277.peg.375 or g.3277.peg.748 or g.3277.peg.970 or g.3277.peg.216 or g.3277.peg.675 or g.3277.peg.2400 or g.3277.peg.877

7. Fumarase (FUM), EC 4.2.1.2
   Fumarate + H2O <-> L-malate  (cytosol)
   Genes: 762966.3.133_35.peg or 762966.3.491_36.peg

8. Malate Dehydrogenase (MDH), EC 1.1.1.299, 1.1.1.37
   L-malate + NAD+ <-> H+ + NADH + Oxaloacetate  (cytosol)
   Genes: 762966.3.1178_38.peg

9. succinyl-CoA synthetase (ADP-forming) (SUCOAS), EC 6.2.1.5
   ATP + CoA + Succinate <-> ADP + phosphate + Succinyl-CoA  (cytosol)
   Genes: 762966.3.1679_20.peg or 762966.3.1680_21.peg

10. succinyl-CoA:enzyme N6-(dihydrolipoyl)lysine S-succinyltransferase, irreversible (r0556ci)
   dihydrolipoamide + Succinyl-CoA -> S-Succinyldihydrolipoamide + CoA  (cytosol)
   Genes: 762966.3.1163_13.peg or 762966.3.1164_12.peg or 762966.3.1165_11.peg